Limosilactobacillus_frumenti_MAG_01_testmultiplegenomes (TheMEMOLab/SalmonMicrobialGenomeAtlas_SMGA): Aminosugar metabolism
Organism: Limosilactobacillus frumenti
6 reactions and 6 genes.

reaction | equation | compartment | EC | gene rule | PMID
GF6PTA: Glutamine-Fructose-6-Phosphate Transaminase | D-Fructose 6-phosphate + L-glutamine -> D-Glucosamine 6-phosphate + L-glutamate | cytosol | 2.6.1.16 | Limosilactobacillus_frumenti_MAG_01__testmultiplegenomes.RAST.CDS.432 | -
UAGDP: UDP-N-Acetylglucosamine Diphosphorylase | N-Acetyl-D-glucosamine 1-phosphate + H+ + UTP -> Diphosphate + UDP-N-acetyl-alpha-D-glucosamine(2-) | cytosol | 2.7.7.23 | Limosilactobacillus_frumenti_MAG_01__testmultiplegenomes.RAST.CDS.838 and Limosilactobacillus_frumenti_MAG_01__testmultiplegenomes.RAST.CDS.838 | -
UAG2E: UDP-N-acetylglucosamine 2-epimerase | UDP-N-acetyl-alpha-D-glucosamine(2-) <-> UDP-N-acetyl-D-mannosamine | cytosol | 5.1.3.14 | Limosilactobacillus_frumenti_MAG_01__testmultiplegenomes.RAST.CDS.54 | -
UAG2EMA: UDP-N-acetyl-D-glucosamine 2-epimerase (Hydrolysis) | H2O + UDP-N-acetyl-alpha-D-glucosamine(2-) <-> N-acetyl-D-mannosamine + H+ + UDP | cytosol | 3.2.1.183, 5.1.3.14, 5.1.3.7 | Limosilactobacillus_frumenti_MAG_01__testmultiplegenomes.RAST.CDS.54 | -
UAGAAT: UDP-N-acetylglucosamine acyltransferase | (R)-3-Hydroxytetradecanoyl-[acyl-carrier protein] + UDP-N-acetyl-alpha-D-glucosamine(2-) <-> acyl carrier protein + UDP-3-O-(3-hydroxytetradecanoyl)-N-acetylglucosamine | cytosol | 2.3.1.129 | Limosilactobacillus_frumenti_MAG_01__testmultiplegenomes.RAST.CDS.505 or Limosilactobacillus_frumenti_MAG_01__testmultiplegenomes.RAST.CDS.901 | -
UAGCVT_r: UDP-N-acetylglucosamine 1-carboxyvinyltransferase (EC 2.5.1.7) | Phosphoenolpyruvate + UDP-N-acetyl-alpha-D-glucosamine(2-) <-> phosphate + UDP-N-acetyl-3-O-(1-carboxyvinyl)-D-glucosamine | cytosol | 2.5.1.7 | Limosilactobacillus_frumenti_MAG_01__testmultiplegenomes.RAST.CDS.1136 | -

Genes: Limosilactobacillus_frumenti_MAG_01__testmultiplegenomes.RAST.CDS.432, Limosilactobacillus_frumenti_MAG_01__testmultiplegenomes.RAST.CDS.54, Limosilactobacillus_frumenti_MAG_01__testmultiplegenomes.RAST.CDS.505, Limosilactobacillus_frumenti_MAG_01__testmultiplegenomes.RAST.CDS.901, Limosilactobacillus_frumenti_MAG_01__testmultiplegenomes.RAST.CDS.1136, Limosilactobacillus_frumenti_MAG_01__testmultiplegenomes.RAST.CDS.838